Diacylglycerol O-acyltransferase 2 (gene DGAT2, UniProt Q96PD7, HMDBP04483, locus 11q13.5); also called Diglyceride acyltransferase 2, Acyl-CoA retinol O-fatty-acyltransferase, ARAT, Retinol O-fatty-acyltransferase (part 28 of 29)

Organism: Homo sapiens

Associated metabolites:
TG(20:4(8Z,11Z,14Z,17Z)/16:1(9Z)/20:4(8Z,11Z,14Z,17Z)); TG(20:4(8Z,11Z,14Z,17Z)/16:1(9Z)/20:5(5Z,8Z,11Z,14Z,17Z)); TG(20:4(8Z,11Z,14Z,17Z)/16:1(9Z)/22:5(7Z,10Z,13Z,16Z,19Z)); TG(20:4(8Z,11Z,14Z,17Z)/16:1(9Z)/22:6(4Z,7Z,10Z,13Z,16Z,19Z)); TG(20:4(8Z,11Z,14Z,17Z)/16:1(9Z)/O-18:0); TG(20:4(8Z,11Z,14Z,17Z)/18:1(11Z)/20:4(8Z,11Z,14Z,17Z)); TG(20:4(8Z,11Z,14Z,17Z)/18:1(11Z)/20:5(5Z,8Z,11Z,14Z,17Z)); TG(20:4(8Z,11Z,14Z,17Z)/18:1(11Z)/22:5(7Z,10Z,13Z,16Z,19Z)); TG(20:4(8Z,11Z,14Z,17Z)/18:1(11Z)/22:6(4Z,7Z,10Z,13Z,16Z,19Z)); TG(20:4(8Z,11Z,14Z,17Z)/18:1(11Z)/O-18:0); TG(20:4(8Z,11Z,14Z,17Z)/18:1(9Z)/20:4(8Z,11Z,14Z,17Z)); TG(20:4(8Z,11Z,14Z,17Z)/18:1(9Z)/20:5(5Z,8Z,11Z,14Z,17Z)); TG(20:4(8Z,11Z,14Z,17Z)/18:1(9Z)/22:5(7Z,10Z,13Z,16Z,19Z)); TG(20:4(8Z,11Z,14Z,17Z)/18:1(9Z)/22:6(4Z,7Z,10Z,13Z,16Z,19Z)); TG(20:4(8Z,11Z,14Z,17Z)/18:1(9Z)/O-18:0); TG(20:4(8Z,11Z,14Z,17Z)/20:1(11Z)/20:4(8Z,11Z,14Z,17Z)); TG(20:4(8Z,11Z,14Z,17Z)/20:1(11Z)/20:5(5Z,8Z,11Z,14Z,17Z)); TG(20:4(8Z,11Z,14Z,17Z)/20:1(11Z)/22:5(7Z,10Z,13Z,16Z,19Z)); TG(20:4(8Z,11Z,14Z,17Z)/20:1(11Z)/22:6(4Z,7Z,10Z,13Z,16Z,19Z)); TG(20:4(8Z,11Z,14Z,17Z)/20:1(11Z)/O-18:0); TG(20:4(8Z,11Z,14Z,17Z)/20:3(5Z,8Z,11Z)/20:4(8Z,11Z,14Z,17Z)); TG(20:4(8Z,11Z,14Z,17Z)/20:3(5Z,8Z,11Z)/20:5(5Z,8Z,11Z,14Z,17Z)); TG(20:4(8Z,11Z,14Z,17Z)/20:3(5Z,8Z,11Z)/22:5(7Z,10Z,13Z,16Z,19Z)); TG(20:4(8Z,11Z,14Z,17Z)/20:3(5Z,8Z,11Z)/22:6(4Z,7Z,10Z,13Z,16Z,19Z)); TG(20:4(8Z,11Z,14Z,17Z)/20:3(5Z,8Z,11Z)/O-18:0); TG(20:4(8Z,11Z,14Z,17Z)/22:1(13Z)/20:4(8Z,11Z,14Z,17Z)); TG(20:4(8Z,11Z,14Z,17Z)/22:1(13Z)/20:5(5Z,8Z,11Z,14Z,17Z)); TG(20:4(8Z,11Z,14Z,17Z)/22:1(13Z)/22:5(7Z,10Z,13Z,16Z,19Z)); TG(20:4(8Z,11Z,14Z,17Z)/22:1(13Z)/22:6(4Z,7Z,10Z,13Z,16Z,19Z)); TG(20:4(8Z,11Z,14Z,17Z)/22:1(13Z)/O-18:0); TG(20:4(8Z,11Z,14Z,17Z)/24:1(15Z)/20:4(8Z,11Z,14Z,17Z)); TG(20:4(8Z,11Z,14Z,17Z)/24:1(15Z)/20:5(5Z,8Z,11Z,14Z,17Z)); TG(20:4(8Z,11Z,14Z,17Z)/24:1(15Z)/22:5(7Z,10Z,13Z,16Z,19Z)); TG(20:4(8Z,11Z,14Z,17Z)/24:1(15Z)/22:6(4Z,7Z,10Z,13Z,16Z,19Z)); TG(20:4(8Z,11Z,14Z,17Z)/24:1(15Z)/O-18:0); TG(20:4(8Z,11Z,14Z,17Z)/18:2(9Z,12Z)/20:4(8Z,11Z,14Z,17Z)); TG(20:4(8Z,11Z,14Z,17Z)/18:2(9Z,12Z)/20:5(5Z,8Z,11Z,14Z,17Z)); TG(20:4(8Z,11Z,14Z,17Z)/18:2(9Z,12Z)/22:5(7Z,10Z,13Z,16Z,19Z)); TG(20:4(8Z,11Z,14Z,17Z)/18:2(9Z,12Z)/22:6(4Z,7Z,10Z,13Z,16Z,19Z)); TG(20:4(8Z,11Z,14Z,17Z)/18:2(9Z,12Z)/O-18:0); TG(20:4(8Z,11Z,14Z,17Z)/18:3(6Z,9Z,12Z)/20:4(8Z,11Z,14Z,17Z)); TG(20:4(8Z,11Z,14Z,17Z)/18:3(6Z,9Z,12Z)/20:5(5Z,8Z,11Z,14Z,17Z)); TG(20:4(8Z,11Z,14Z,17Z)/18:3(6Z,9Z,12Z)/22:5(7Z,10Z,13Z,16Z,19Z)); TG(20:4(8Z,11Z,14Z,17Z)/18:3(6Z,9Z,12Z)/22:6(4Z,7Z,10Z,13Z,16Z,19Z)); TG(20:4(8Z,11Z,14Z,17Z)/18:3(6Z,9Z,12Z)/O-18:0); TG(20:4(8Z,11Z,14Z,17Z)/20:2n6/20:4(8Z,11Z,14Z,17Z)); TG(20:4(8Z,11Z,14Z,17Z)/20:2n6/20:5(5Z,8Z,11Z,14Z,17Z)); TG(20:4(8Z,11Z,14Z,17Z)/20:2n6/22:5(7Z,10Z,13Z,16Z,19Z)); TG(20:4(8Z,11Z,14Z,17Z)/20:2n6/22:6(4Z,7Z,10Z,13Z,16Z,19Z)); TG(20:4(8Z,11Z,14Z,17Z)/20:2n6/O-18:0); TG(20:4(8Z,11Z,14Z,17Z)/20:3n6/20:4(8Z,11Z,14Z,17Z)); TG(20:4(8Z,11Z,14Z,17Z)/20:3n6/20:5(5Z,8Z,11Z,14Z,17Z)); TG(20:4(8Z,11Z,14Z,17Z)/20:3n6/22:5(7Z,10Z,13Z,16Z,19Z)); TG(20:4(8Z,11Z,14Z,17Z)/20:3n6/22:6(4Z,7Z,10Z,13Z,16Z,19Z)); TG(20:4(8Z,11Z,14Z,17Z)/20:3n6/O-18:0); TG(20:4(8Z,11Z,14Z,17Z)/20:4(5Z,8Z,11Z,14Z)/20:4(8Z,11Z,14Z,17Z)); TG(20:4(8Z,11Z,14Z,17Z)/20:4(5Z,8Z,11Z,14Z)/20:5(5Z,8Z,11Z,14Z,17Z)); TG(20:4(8Z,11Z,14Z,17Z)/20:4(5Z,8Z,11Z,14Z)/22:5(7Z,10Z,13Z,16Z,19Z)); TG(20:4(8Z,11Z,14Z,17Z)/20:4(5Z,8Z,11Z,14Z)/22:6(4Z,7Z,10Z,13Z,16Z,19Z)); TG(20:4(8Z,11Z,14Z,17Z)/20:4(5Z,8Z,11Z,14Z)/O-18:0); TG(20:4(8Z,11Z,14Z,17Z)/22:2(13Z,16Z)/20:4(8Z,11Z,14Z,17Z)); TG(20:4(8Z,11Z,14Z,17Z)/22:2(13Z,16Z)/20:5(5Z,8Z,11Z,14Z,17Z)); TG(20:4(8Z,11Z,14Z,17Z)/22:2(13Z,16Z)/22:5(7Z,10Z,13Z,16Z,19Z)); TG(20:4(8Z,11Z,14Z,17Z)/22:2(13Z,16Z)/22:6(4Z,7Z,10Z,13Z,16Z,19Z)); TG(20:4(8Z,11Z,14Z,17Z)/22:2(13Z,16Z)/O-18:0); TG(20:4(8Z,11Z,14Z,17Z)/22:4(7Z,10Z,13Z,16Z)/20:4(8Z,11Z,14Z,17Z)); TG(20:4(8Z,11Z,14Z,17Z)/22:4(7Z,10Z,13Z,16Z)/20:5(5Z,8Z,11Z,14Z,17Z)); TG(20:4(8Z,11Z,14Z,17Z)/22:4(7Z,10Z,13Z,16Z)/22:5(7Z,10Z,13Z,16Z,19Z)); TG(20:4(8Z,11Z,14Z,17Z)/22:4(7Z,10Z,13Z,16Z)/22:6(4Z,7Z,10Z,13Z,16Z,19Z)); TG(20:4(8Z,11Z,14Z,17Z)/22:4(7Z,10Z,13Z,16Z)/O-18:0); TG(20:4(8Z,11Z,14Z,17Z)/22:5(4Z,7Z,10Z,13Z,16Z)/20:4(8Z,11Z,14Z,17Z)); TG(20:4(8Z,11Z,14Z,17Z)/22:5(4Z,7Z,10Z,13Z,16Z)/20:5(5Z,8Z,11Z,14Z,17Z)); TG(20:4(8Z,11Z,14Z,17Z)/22:5(4Z,7Z,10Z,13Z,16Z)/22:5(7Z,10Z,13Z,16Z,19Z)); TG(20:4(8Z,11Z,14Z,17Z)/22:5(4Z,7Z,10Z,13Z,16Z)/22:6(4Z,7Z,10Z,13Z,16Z,19Z)); TG(20:4(8Z,11Z,14Z,17Z)/22:5(4Z,7Z,10Z,13Z,16Z)/O-18:0); TG(20:4(8Z,11Z,14Z,17Z)/18:3(9Z,12Z,15Z)/20:4(8Z,11Z,14Z,17Z)); TG(20:4(8Z,11Z,14Z,17Z)/18:3(9Z,12Z,15Z)/20:5(5Z,8Z,11Z,14Z,17Z)); TG(20:4(8Z,11Z,14Z,17Z)/18:3(9Z,12Z,15Z)/22:5(7Z,10Z,13Z,16Z,19Z)); TG(20:4(8Z,11Z,14Z,17Z)/18:3(9Z,12Z,15Z)/22:6(4Z,7Z,10Z,13Z,16Z,19Z)); TG(20:4(8Z,11Z,14Z,17Z)/18:3(9Z,12Z,15Z)/O-18:0); TG(20:4(8Z,11Z,14Z,17Z)/18:4(6Z,9Z,12Z,15Z)/20:4(8Z,11Z,14Z,17Z)); TG(20:4(8Z,11Z,14Z,17Z)/18:4(6Z,9Z,12Z,15Z)/20:5(5Z,8Z,11Z,14Z,17Z)); TG(20:4(8Z,11Z,14Z,17Z)/18:4(6Z,9Z,12Z,15Z)/22:5(7Z,10Z,13Z,16Z,19Z)); TG(20:4(8Z,11Z,14Z,17Z)/18:4(6Z,9Z,12Z,15Z)/22:6(4Z,7Z,10Z,13Z,16Z,19Z)); TG(20:4(8Z,11Z,14Z,17Z)/18:4(6Z,9Z,12Z,15Z)/O-18:0); TG(20:4(8Z,11Z,14Z,17Z)/20:4(8Z,11Z,14Z,17Z)/20:4(8Z,11Z,14Z,17Z)); TG(20:4(8Z,11Z,14Z,17Z)/20:4(8Z,11Z,14Z,17Z)/20:5(5Z,8Z,11Z,14Z,17Z)); TG(20:4(8Z,11Z,14Z,17Z)/20:4(8Z,11Z,14Z,17Z)/22:5(7Z,10Z,13Z,16Z,19Z)); TG(20:4(8Z,11Z,14Z,17Z)/20:4(8Z,11Z,14Z,17Z)/22:6(4Z,7Z,10Z,13Z,16Z,19Z)); TG(20:4(8Z,11Z,14Z,17Z)/20:4(8Z,11Z,14Z,17Z)/O-18:0); TG(20:4(8Z,11Z,14Z,17Z)/20:5(5Z,8Z,11Z,14Z,17Z)/20:4(8Z,11Z,14Z,17Z)); TG(20:4(8Z,11Z,14Z,17Z)/20:5(5Z,8Z,11Z,14Z,17Z)/20:5(5Z,8Z,11Z,14Z,17Z)); TG(20:4(8Z,11Z,14Z,17Z)/20:5(5Z,8Z,11Z,14Z,17Z)/22:5(7Z,10Z,13Z,16Z,19Z)); TG(20:4(8Z,11Z,14Z,17Z)/20:5(5Z,8Z,11Z,14Z,17Z)/22:6(4Z,7Z,10Z,13Z,16Z,19Z)); TG(20:4(8Z,11Z,14Z,17Z)/20:5(5Z,8Z,11Z,14Z,17Z)/O-18:0); TG(20:4(8Z,11Z,14Z,17Z)/22:5(7Z,10Z,13Z,16Z,19Z)/20:4(8Z,11Z,14Z,17Z)); TG(20:4(8Z,11Z,14Z,17Z)/22:5(7Z,10Z,13Z,16Z,19Z)/20:5(5Z,8Z,11Z,14Z,17Z)); TG(20:4(8Z,11Z,14Z,17Z)/22:5(7Z,10Z,13Z,16Z,19Z)/22:5(7Z,10Z,13Z,16Z,19Z)); TG(20:4(8Z,11Z,14Z,17Z)/22:5(7Z,10Z,13Z,16Z,19Z)/22:6(4Z,7Z,10Z,13Z,16Z,19Z)); TG(20:4(8Z,11Z,14Z,17Z)/22:5(7Z,10Z,13Z,16Z,19Z)/O-18:0); TG(20:4(8Z,11Z,14Z,17Z)/22:6(4Z,7Z,10Z,13Z,16Z,19Z)/20:4(8Z,11Z,14Z,17Z)); TG(20:4(8Z,11Z,14Z,17Z)/22:6(4Z,7Z,10Z,13Z,16Z,19Z)/20:5(5Z,8Z,11Z,14Z,17Z)); TG(20:4(8Z,11Z,14Z,17Z)/22:6(4Z,7Z,10Z,13Z,16Z,19Z)/22:5(7Z,10Z,13Z,16Z,19Z)); TG(20:4(8Z,11Z,14Z,17Z)/22:6(4Z,7Z,10Z,13Z,16Z,19Z)/22:6(4Z,7Z,10Z,13Z,16Z,19Z)); TG(20:4(8Z,11Z,14Z,17Z)/22:6(4Z,7Z,10Z,13Z,16Z,19Z)/O-18:0); TG(20:4(8Z,11Z,14Z,17Z)/O-18:0/20:4(8Z,11Z,14Z,17Z)); TG(20:4(8Z,11Z,14Z,17Z)/O-18:0/20:5(5Z,8Z,11Z,14Z,17Z)); TG(20:4(8Z,11Z,14Z,17Z)/O-18:0/22:5(7Z,10Z,13Z,16Z,19Z)); TG(20:4(8Z,11Z,14Z,17Z)/O-18:0/22:6(4Z,7Z,10Z,13Z,16Z,19Z)); TG(20:5(5Z,8Z,11Z,14Z,17Z)/14:0/20:5(5Z,8Z,11Z,14Z,17Z)); TG(20:5(5Z,8Z,11Z,14Z,17Z)/14:0/22:5(7Z,10Z,13Z,16Z,19Z)); TG(20:5(5Z,8Z,11Z,14Z,17Z)/14:0/22:6(4Z,7Z,10Z,13Z,16Z,19Z)); TG(20:5(5Z,8Z,11Z,14Z,17Z)/14:0/O-18:0); TG(20:5(5Z,8Z,11Z,14Z,17Z)/15:0/20:5(5Z,8Z,11Z,14Z,17Z)); TG(20:5(5Z,8Z,11Z,14Z,17Z)/15:0/22:5(7Z,10Z,13Z,16Z,19Z)); TG(20:5(5Z,8Z,11Z,14Z,17Z)/15:0/22:6(4Z,7Z,10Z,13Z,16Z,19Z)); TG(20:5(5Z,8Z,11Z,14Z,17Z)/15:0/O-18:0); TG(20:5(5Z,8Z,11Z,14Z,17Z)/16:0/20:5(5Z,8Z,11Z,14Z,17Z)); TG(20:5(5Z,8Z,11Z,14Z,17Z)/16:0/22:5(7Z,10Z,13Z,16Z,19Z)); TG(20:5(5Z,8Z,11Z,14Z,17Z)/16:0/22:6(4Z,7Z,10Z,13Z,16Z,19Z)); TG(20:5(5Z,8Z,11Z,14Z,17Z)/16:0/O-18:0); TG(20:5(5Z,8Z,11Z,14Z,17Z)/18:0/20:5(5Z,8Z,11Z,14Z,17Z)); TG(20:5(5Z,8Z,11Z,14Z,17Z)/18:0/22:5(7Z,10Z,13Z,16Z,19Z)); TG(20:5(5Z,8Z,11Z,14Z,17Z)/18:0/22:6(4Z,7Z,10Z,13Z,16Z,19Z)); TG(20:5(5Z,8Z,11Z,14Z,17Z)/18:0/O-18:0); TG(20:5(5Z,8Z,11Z,14Z,17Z)/20:0/20:5(5Z,8Z,11Z,14Z,17Z)); TG(20:5(5Z,8Z,11Z,14Z,17Z)/20:0/22:5(7Z,10Z,13Z,16Z,19Z)); TG(20:5(5Z,8Z,11Z,14Z,17Z)/20:0/22:6(4Z,7Z,10Z,13Z,16Z,19Z)); TG(20:5(5Z,8Z,11Z,14Z,17Z)/20:0/O-18:0); TG(20:5(5Z,8Z,11Z,14Z,17Z)/22:0/20:5(5Z,8Z,11Z,14Z,17Z)); TG(20:5(5Z,8Z,11Z,14Z,17Z)/22:0/22:5(7Z,10Z,13Z,16Z,19Z)); TG(20:5(5Z,8Z,11Z,14Z,17Z)/22:0/22:6(4Z,7Z,10Z,13Z,16Z,19Z)); TG(20:5(5Z,8Z,11Z,14Z,17Z)/22:0/O-18:0); TG(20:5(5Z,8Z,11Z,14Z,17Z)/24:0/20:5(5Z,8Z,11Z,14Z,17Z)); TG(20:5(5Z,8Z,11Z,14Z,17Z)/24:0/22:5(7Z,10Z,13Z,16Z,19Z)); TG(20:5(5Z,8Z,11Z,14Z,17Z)/24:0/22:6(4Z,7Z,10Z,13Z,16Z,19Z)); TG(20:5(5Z,8Z,11Z,14Z,17Z)/24:0/O-18:0); TG(20:5(5Z,8Z,11Z,14Z,17Z)/14:1(9Z)/20:5(5Z,8Z,11Z,14Z,17Z)); TG(20:5(5Z,8Z,11Z,14Z,17Z)/14:1(9Z)/22:5(7Z,10Z,13Z,16Z,19Z)); TG(20:5(5Z,8Z,11Z,14Z,17Z)/14:1(9Z)/22:6(4Z,7Z,10Z,13Z,16Z,19Z)); TG(20:5(5Z,8Z,11Z,14Z,17Z)/14:1(9Z)/O-18:0); TG(20:5(5Z,8Z,11Z,14Z,17Z)/16:1(9Z)/20:5(5Z,8Z,11Z,14Z,17Z)); TG(20:5(5Z,8Z,11Z,14Z,17Z)/16:1(9Z)/22:5(7Z,10Z,13Z,16Z,19Z)); TG(20:5(5Z,8Z,11Z,14Z,17Z)/16:1(9Z)/22:6(4Z,7Z,10Z,13Z,16Z,19Z)); TG(20:5(5Z,8Z,11Z,14Z,17Z)/16:1(9Z)/O-18:0); TG(20:5(5Z,8Z,11Z,14Z,17Z)/18:1(11Z)/20:5(5Z,8Z,11Z,14Z,17Z)); TG(20:5(5Z,8Z,11Z,14Z,17Z)/18:1(11Z)/22:5(7Z,10Z,13Z,16Z,19Z)); TG(20:5(5Z,8Z,11Z,14Z,17Z)/18:1(11Z)/22:6(4Z,7Z,10Z,13Z,16Z,19Z)); TG(20:5(5Z,8Z,11Z,14Z,17Z)/18:1(11Z)/O-18:0); TG(20:5(5Z,8Z,11Z,14Z,17Z)/18:1(9Z)/O-18:0); TG(20:5(5Z,8Z,11Z,14Z,17Z)/20:1(11Z)/20:5(5Z,8Z,11Z,14Z,17Z)); TG(20:5(5Z,8Z,11Z,14Z,17Z)/20:1(11Z)/22:5(7Z,10Z,13Z,16Z,19Z)); TG(20:5(5Z,8Z,11Z,14Z,17Z)/20:1(11Z)/22:6(4Z,7Z,10Z,13Z,16Z,19Z)); TG(20:5(5Z,8Z,11Z,14Z,17Z)/20:1(11Z)/O-18:0); TG(20:5(5Z,8Z,11Z,14Z,17Z)/20:3(5Z,8Z,11Z)/20:5(5Z,8Z,11Z,14Z,17Z)); TG(20:5(5Z,8Z,11Z,14Z,17Z)/20:3(5Z,8Z,11Z)/22:5(7Z,10Z,13Z,16Z,19Z)); TG(20:5(5Z,8Z,11Z,14Z,17Z)/20:3(5Z,8Z,11Z)/22:6(4Z,7Z,10Z,13Z,16Z,19Z)); TG(20:5(5Z,8Z,11Z,14Z,17Z)/20:3(5Z,8Z,11Z)/O-18:0); TG(20:5(5Z,8Z,11Z,14Z,17Z)/22:1(13Z)/20:5(5Z,8Z,11Z,14Z,17Z)); TG(20:5(5Z,8Z,11Z,14Z,17Z)/22:1(13Z)/22:5(7Z,10Z,13Z,16Z,19Z)); TG(20:5(5Z,8Z,11Z,14Z,17Z)/22:1(13Z)/22:6(4Z,7Z,10Z,13Z,16Z,19Z)); TG(20:5(5Z,8Z,11Z,14Z,17Z)/22:1(13Z)/O-18:0); TG(20:5(5Z,8Z,11Z,14Z,17Z)/24:1(15Z)/20:5(5Z,8Z,11Z,14Z,17Z)); TG(20:5(5Z,8Z,11Z,14Z,17Z)/24:1(15Z)/22:5(7Z,10Z,13Z,16Z,19Z)); TG(20:5(5Z,8Z,11Z,14Z,17Z)/24:1(15Z)/22:6(4Z,7Z,10Z,13Z,16Z,19Z)); TG(20:5(5Z,8Z,11Z,14Z,17Z)/24:1(15Z)/O-18:0); TG(20:5(5Z,8Z,11Z,14Z,17Z)/18:2(9Z,12Z)/O-18:0); TG(20:5(5Z,8Z,11Z,14Z,17Z)/18:3(6Z,9Z,12Z)/20:5(5Z,8Z,11Z,14Z,17Z)); TG(20:5(5Z,8Z,11Z,14Z,17Z)/18:3(6Z,9Z,12Z)/22:5(7Z,10Z,13Z,16Z,19Z)); TG(20:5(5Z,8Z,11Z,14Z,17Z)/18:3(6Z,9Z,12Z)/22:6(4Z,7Z,10Z,13Z,16Z,19Z)); TG(20:5(5Z,8Z,11Z,14Z,17Z)/18:3(6Z,9Z,12Z)/O-18:0); TG(20:5(5Z,8Z,11Z,14Z,17Z)/20:2n6/20:5(5Z,8Z,11Z,14Z,17Z)); TG(20:5(5Z,8Z,11Z,14Z,17Z)/20:2n6/22:5(7Z,10Z,13Z,16Z,19Z)); TG(20:5(5Z,8Z,11Z,14Z,17Z)/20:2n6/22:6(4Z,7Z,10Z,13Z,16Z,19Z)); TG(20:5(5Z,8Z,11Z,14Z,17Z)/20:2n6/O-18:0); TG(20:5(5Z,8Z,11Z,14Z,17Z)/20:3n6/20:5(5Z,8Z,11Z,14Z,17Z)); TG(20:5(5Z,8Z,11Z,14Z,17Z)/20:3n6/22:5(7Z,10Z,13Z,16Z,19Z)); TG(20:5(5Z,8Z,11Z,14Z,17Z)/20:3n6/22:6(4Z,7Z,10Z,13Z,16Z,19Z)); TG(20:5(5Z,8Z,11Z,14Z,17Z)/20:3n6/O-18:0); TG(20:5(5Z,8Z,11Z,14Z,17Z)/20:4(5Z,8Z,11Z,14Z)/20:5(5Z,8Z,11Z,14Z,17Z)); TG(20:5(5Z,8Z,11Z,14Z,17Z)/20:4(5Z,8Z,11Z,14Z)/22:5(7Z,10Z,13Z,16Z,19Z)); TG(20:5(5Z,8Z,11Z,14Z,17Z)/20:4(5Z,8Z,11Z,14Z)/22:6(4Z,7Z,10Z,13Z,16Z,19Z)); TG(20:5(5Z,8Z,11Z,14Z,17Z)/20:4(5Z,8Z,11Z,14Z)/O-18:0); TG(20:5(5Z,8Z,11Z,14Z,17Z)/22:2(13Z,16Z)/20:5(5Z,8Z,11Z,14Z,17Z)); TG(20:5(5Z,8Z,11Z,14Z,17Z)/22:2(13Z,16Z)/22:5(7Z,10Z,13Z,16Z,19Z)); TG(20:5(5Z,8Z,11Z,14Z,17Z)/22:2(13Z,16Z)/22:6(4Z,7Z,10Z,13Z,16Z,19Z)); TG(20:5(5Z,8Z,11Z,14Z,17Z)/22:2(13Z,16Z)/O-18:0); TG(20:5(5Z,8Z,11Z,14Z,17Z)/22:4(7Z,10Z,13Z,16Z)/20:5(5Z,8Z,11Z,14Z,17Z)); TG(20:5(5Z,8Z,11Z,14Z,17Z)/22:4(7Z,10Z,13Z,16Z)/22:5(7Z,10Z,13Z,16Z,19Z)); TG(20:5(5Z,8Z,11Z,14Z,17Z)/22:4(7Z,10Z,13Z,16Z)/22:6(4Z,7Z,10Z,13Z,16Z,19Z)); TG(20:5(5Z,8Z,11Z,14Z,17Z)/22:4(7Z,10Z,13Z,16Z)/O-18:0); TG(20:5(5Z,8Z,11Z,14Z,17Z)/22:5(4Z,7Z,10Z,13Z,16Z)/20:5(5Z,8Z,11Z,14Z,17Z)); TG(20:5(5Z,8Z,11Z,14Z,17Z)/22:5(4Z,7Z,10Z,13Z,16Z)/22:5(7Z,10Z,13Z,16Z,19Z)); TG(20:5(5Z,8Z,11Z,14Z,17Z)/22:5(4Z,7Z,10Z,13Z,16Z)/22:6(4Z,7Z,10Z,13Z,16Z,19Z)); TG(20:5(5Z,8Z,11Z,14Z,17Z)/22:5(4Z,7Z,10Z,13Z,16Z)/O-18:0); TG(20:5(5Z,8Z,11Z,14Z,17Z)/18:3(9Z,12Z,15Z)/O-18:0); TG(20:5(5Z,8Z,11Z,14Z,17Z)/18:4(6Z,9Z,12Z,15Z)/20:5(5Z,8Z,11Z,14Z,17Z)); TG(20:5(5Z,8Z,11Z,14Z,17Z)/18:4(6Z,9Z,12Z,15Z)/22:5(7Z,10Z,13Z,16Z,19Z)); TG(20:5(5Z,8Z,11Z,14Z,17Z)/18:4(6Z,9Z,12Z,15Z)/22:6(4Z,7Z,10Z,13Z,16Z,19Z)); TG(20:5(5Z,8Z,11Z,14Z,17Z)/18:4(6Z,9Z,12Z,15Z)/O-18:0); TG(20:5(5Z,8Z,11Z,14Z,17Z)/20:4(8Z,11Z,14Z,17Z)/20:5(5Z,8Z,11Z,14Z,17Z)); TG(20:5(5Z,8Z,11Z,14Z,17Z)/20:4(8Z,11Z,14Z,17Z)/22:5(7Z,10Z,13Z,16Z,19Z)); TG(20:5(5Z,8Z,11Z,14Z,17Z)/20:4(8Z,11Z,14Z,17Z)/22:6(4Z,7Z,10Z,13Z,16Z,19Z)); TG(20:5(5Z,8Z,11Z,14Z,17Z)/20:4(8Z,11Z,14Z,17Z)/O-18:0); TG(20:5(5Z,8Z,11Z,14Z,17Z)/20:5(5Z,8Z,11Z,14Z,17Z)/20:5(5Z,8Z,11Z,14Z,17Z)); TG(20:5(5Z,8Z,11Z,14Z,17Z)/20:5(5Z,8Z,11Z,14Z,17Z)/22:5(7Z,10Z,13Z,16Z,19Z)); TG(20:5(5Z,8Z,11Z,14Z,17Z)/20:5(5Z,8Z,11Z,14Z,17Z)/22:6(4Z,7Z,10Z,13Z,16Z,19Z)); TG(20:5(5Z,8Z,11Z,14Z,17Z)/20:5(5Z,8Z,11Z,14Z,17Z)/O-18:0); TG(20:5(5Z,8Z,11Z,14Z,17Z)/22:5(7Z,10Z,13Z,16Z,19Z)/20:5(5Z,8Z,11Z,14Z,17Z)); TG(20:5(5Z,8Z,11Z,14Z,17Z)/22:5(7Z,10Z,13Z,16Z,19Z)/22:5(7Z,10Z,13Z,16Z,19Z)); TG(20:5(5Z,8Z,11Z,14Z,17Z)/22:5(7Z,10Z,13Z,16Z,19Z)/22:6(4Z,7Z,10Z,13Z,16Z,19Z)); TG(20:5(5Z,8Z,11Z,14Z,17Z)/22:5(7Z,10Z,13Z,16Z,19Z)/O-18:0); TG(20:5(5Z,8Z,11Z,14Z,17Z)/22:6(4Z,7Z,10Z,13Z,16Z,19Z)/20:5(5Z,8Z,11Z,14Z,17Z)); TG(20:5(5Z,8Z,11Z,14Z,17Z)/22:6(4Z,7Z,10Z,13Z,16Z,19Z)/22:5(7Z,10Z,13Z,16Z,19Z)); TG(20:5(5Z,8Z,11Z,14Z,17Z)/22:6(4Z,7Z,10Z,13Z,16Z,19Z)/22:6(4Z,7Z,10Z,13Z,16Z,19Z)); TG(20:5(5Z,8Z,11Z,14Z,17Z)/22:6(4Z,7Z,10Z,13Z,16Z,19Z)/O-18:0); TG(20:5(5Z,8Z,11Z,14Z,17Z)/O-18:0/20:5(5Z,8Z,11Z,14Z,17Z)); TG(20:5(5Z,8Z,11Z,14Z,17Z)/O-18:0/22:5(7Z,10Z,13Z,16Z,19Z)); TG(20:5(5Z,8Z,11Z,14Z,17Z)/O-18:0/22:6(4Z,7Z,10Z,13Z,16Z,19Z)); TG(22:5(7Z,10Z,13Z,16Z,19Z)/14:0/22:5(7Z,10Z,13Z,16Z,19Z)); TG(22:5(7Z,10Z,13Z,16Z,19Z)/14:0/22:6(4Z,7Z,10Z,13Z,16Z,19Z)); TG(22:5(7Z,10Z,13Z,16Z,19Z)/14:0/O-18:0); TG(22:5(7Z,10Z,13Z,16Z,19Z)/15:0/22:5(7Z,10Z,13Z,16Z,19Z)); TG(22:5(7Z,10Z,13Z,16Z,19Z)/15:0/22:6(4Z,7Z,10Z,13Z,16Z,19Z)); TG(22:5(7Z,10Z,13Z,16Z,19Z)/15:0/O-18:0); TG(22:5(7Z,10Z,13Z,16Z,19Z)/16:0/O-18:0); TG(22:5(7Z,10Z,13Z,16Z,19Z)/18:0/22:5(7Z,10Z,13Z,16Z,19Z)); TG(22:5(7Z,10Z,13Z,16Z,19Z)/18:0/22:6(4Z,7Z,10Z,13Z,16Z,19Z)); TG(22:5(7Z,10Z,13Z,16Z,19Z)/18:0/O-18:0); TG(22:5(7Z,10Z,13Z,16Z,19Z)/20:0/22:5(7Z,10Z,13Z,16Z,19Z)); TG(22:5(7Z,10Z,13Z,16Z,19Z)/20:0/22:6(4Z,7Z,10Z,13Z,16Z,19Z)); TG(22:5(7Z,10Z,13Z,16Z,19Z)/20:0/O-18:0); TG(22:5(7Z,10Z,13Z,16Z,19Z)/22:0/22:5(7Z,10Z,13Z,16Z,19Z)); TG(22:5(7Z,10Z,13Z,16Z,19Z)/22:0/22:6(4Z,7Z,10Z,13Z,16Z,19Z)); TG(22:5(7Z,10Z,13Z,16Z,19Z)/22:0/O-18:0); TG(22:5(7Z,10Z,13Z,16Z,19Z)/24:0/22:5(7Z,10Z,13Z,16Z,19Z)); TG(22:5(7Z,10Z,13Z,16Z,19Z)/24:0/22:6(4Z,7Z,10Z,13Z,16Z,19Z)); TG(22:5(7Z,10Z,13Z,16Z,19Z)/24:0/O-18:0); TG(22:5(7Z,10Z,13Z,16Z,19Z)/14:1(9Z)/22:5(7Z,10Z,13Z,16Z,19Z)); TG(22:5(7Z,10Z,13Z,16Z,19Z)/14:1(9Z)/22:6(4Z,7Z,10Z,13Z,16Z,19Z)); TG(22:5(7Z,10Z,13Z,16Z,19Z)/14:1(9Z)/O-18:0); TG(22:5(7Z,10Z,13Z,16Z,19Z)/16:1(9Z)/22:5(7Z,10Z,13Z,16Z,19Z)); TG(22:5(7Z,10Z,13Z,16Z,19Z)/16:1(9Z)/22:6(4Z,7Z,10Z,13Z,16Z,19Z)); TG(22:5(7Z,10Z,13Z,16Z,19Z)/16:1(9Z)/O-18:0); TG(22:5(7Z,10Z,13Z,16Z,19Z)/18:1(11Z)/22:5(7Z,10Z,13Z,16Z,19Z)); TG(22:5(7Z,10Z,13Z,16Z,19Z)/18:1(11Z)/22:6(4Z,7Z,10Z,13Z,16Z,19Z)); TG(22:5(7Z,10Z,13Z,16Z,19Z)/18:1(11Z)/O-18:0); TG(22:5(7Z,10Z,13Z,16Z,19Z)/18:1(9Z)/O-18:0); TG(22:5(7Z,10Z,13Z,16Z,19Z)/20:1(11Z)/22:5(7Z,10Z,13Z,16Z,19Z)); TG(22:5(7Z,10Z,13Z,16Z,19Z)/20:1(11Z)/22:6(4Z,7Z,10Z,13Z,16Z,19Z)); TG(22:5(7Z,10Z,13Z,16Z,19Z)/20:1(11Z)/O-18:0); TG(22:5(7Z,10Z,13Z,16Z,19Z)/20:3(5Z,8Z,11Z)/22:5(7Z,10Z,13Z,16Z,19Z)); TG(22:5(7Z,10Z,13Z,16Z,19Z)/20:3(5Z,8Z,11Z)/22:6(4Z,7Z,10Z,13Z,16Z,19Z)); TG(22:5(7Z,10Z,13Z,16Z,19Z)/20:3(5Z,8Z,11Z)/O-18:0); TG(22:5(7Z,10Z,13Z,16Z,19Z)/22:1(13Z)/22:5(7Z,10Z,13Z,16Z,19Z)); TG(22:5(7Z,10Z,13Z,16Z,19Z)/22:1(13Z)/22:6(4Z,7Z,10Z,13Z,16Z,19Z)); TG(22:5(7Z,10Z,13Z,16Z,19Z)/22:1(13Z)/O-18:0); TG(22:5(7Z,10Z,13Z,16Z,19Z)/24:1(15Z)/22:5(7Z,10Z,13Z,16Z,19Z)); TG(22:5(7Z,10Z,13Z,16Z,19Z)/24:1(15Z)/22:6(4Z,7Z,10Z,13Z,16Z,19Z)); TG(22:5(7Z,10Z,13Z,16Z,19Z)/24:1(15Z)/O-18:0); TG(22:5(7Z,10Z,13Z,16Z,19Z)/18:2(9Z,12Z)/O-18:0); TG(22:5(7Z,10Z,13Z,16Z,19Z)/18:3(6Z,9Z,12Z)/22:5(7Z,10Z,13Z,16Z,19Z)); TG(22:5(7Z,10Z,13Z,16Z,19Z)/18:3(6Z,9Z,12Z)/22:6(4Z,7Z,10Z,13Z,16Z,19Z)); TG(22:5(7Z,10Z,13Z,16Z,19Z)/18:3(6Z,9Z,12Z)/O-18:0); TG(22:5(7Z,10Z,13Z,16Z,19Z)/20:2n6/22:5(7Z,10Z,13Z,16Z,19Z)); TG(22:5(7Z,10Z,13Z,16Z,19Z)/20:2n6/22:6(4Z,7Z,10Z,13Z,16Z,19Z)); TG(22:5(7Z,10Z,13Z,16Z,19Z)/20:2n6/O-18:0); TG(22:5(7Z,10Z,13Z,16Z,19Z)/20:3n6/22:5(7Z,10Z,13Z,16Z,19Z)); TG(22:5(7Z,10Z,13Z,16Z,19Z)/20:3n6/22:6(4Z,7Z,10Z,13Z,16Z,19Z)); TG(22:5(7Z,10Z,13Z,16Z,19Z)/20:3n6/O-18:0); TG(22:5(7Z,10Z,13Z,16Z,19Z)/20:4(5Z,8Z,11Z,14Z)/O-18:0); TG(22:5(7Z,10Z,13Z,16Z,19Z)/22:2(13Z,16Z)/22:5(7Z,10Z,13Z,16Z,19Z)); TG(22:5(7Z,10Z,13Z,16Z,19Z)/22:2(13Z,16Z)/22:6(4Z,7Z,10Z,13Z,16Z,19Z)); TG(22:5(7Z,10Z,13Z,16Z,19Z)/22:2(13Z,16Z)/O-18:0); TG(22:5(7Z,10Z,13Z,16Z,19Z)/22:4(7Z,10Z,13Z,16Z)/22:5(7Z,10Z,13Z,16Z,19Z)); TG(22:5(7Z,10Z,13Z,16Z,19Z)/22:4(7Z,10Z,13Z,16Z)/22:6(4Z,7Z,10Z,13Z,16Z,19Z)); TG(22:5(7Z,10Z,13Z,16Z,19Z)/22:4(7Z,10Z,13Z,16Z)/O-18:0); TG(22:5(7Z,10Z,13Z,16Z,19Z)/22:5(4Z,7Z,10Z,13Z,16Z)/22:5(7Z,10Z,13Z,16Z,19Z)); TG(22:5(7Z,10Z,13Z,16Z,19Z)/22:5(4Z,7Z,10Z,13Z,16Z)/22:6(4Z,7Z,10Z,13Z,16Z,19Z)); TG(22:5(7Z,10Z,13Z,16Z,19Z)/22:5(4Z,7Z,10Z,13Z,16Z)/O-18:0); TG(22:5(7Z,10Z,13Z,16Z,19Z)/18:3(9Z,12Z,15Z)/O-18:0); TG(22:5(7Z,10Z,13Z,16Z,19Z)/18:4(6Z,9Z,12Z,15Z)/22:5(7Z,10Z,13Z,16Z,19Z)); TG(22:5(7Z,10Z,13Z,16Z,19Z)/18:4(6Z,9Z,12Z,15Z)/22:6(4Z,7Z,10Z,13Z,16Z,19Z)); TG(22:5(7Z,10Z,13Z,16Z,19Z)/18:4(6Z,9Z,12Z,15Z)/O-18:0); TG(22:5(7Z,10Z,13Z,16Z,19Z)/20:4(8Z,11Z,14Z,17Z)/22:5(7Z,10Z,13Z,16Z,19Z)); TG(22:5(7Z,10Z,13Z,16Z,19Z)/20:4(8Z,11Z,14Z,17Z)/22:6(4Z,7Z,10Z,13Z,16Z,19Z)); TG(22:5(7Z,10Z,13Z,16Z,19Z)/20:4(8Z,11Z,14Z,17Z)/O-18:0); TG(22:5(7Z,10Z,13Z,16Z,19Z)/20:5(5Z,8Z,11Z,14Z,17Z)/O-18:0); TG(22:5(7Z,10Z,13Z,16Z,19Z)/22:5(7Z,10Z,13Z,16Z,19Z)/22:5(7Z,10Z,13Z,16Z,19Z)); TG(22:5(7Z,10Z,13Z,16Z,19Z)/22:5(7Z,10Z,13Z,16Z,19Z)/O-18:0); TG(22:5(7Z,10Z,13Z,16Z,19Z)/22:6(4Z,7Z,10Z,13Z,16Z,19Z)/22:5(7Z,10Z,13Z,16Z,19Z)); TG(22:5(7Z,10Z,13Z,16Z,19Z)/22:6(4Z,7Z,10Z,13Z,16Z,19Z)/22:6(4Z,7Z,10Z,13Z,16Z,19Z)); TG(22:5(7Z,10Z,13Z,16Z,19Z)/22:6(4Z,7Z,10Z,13Z,16Z,19Z)/O-18:0); TG(22:5(7Z,10Z,13Z,16Z,19Z)/O-18:0/22:5(7Z,10Z,13Z,16Z,19Z)); TG(22:5(7Z,10Z,13Z,16Z,19Z)/O-18:0/22:6(4Z,7Z,10Z,13Z,16Z,19Z)); TG(22:6(4Z,7Z,10Z,13Z,16Z,19Z)/14:0/22:6(4Z,7Z,10Z,13Z,16Z,19Z)); TG(22:6(4Z,7Z,10Z,13Z,16Z,19Z)/14:0/O-18:0); TG(22:6(4Z,7Z,10Z,13Z,16Z,19Z)/15:0/22:6(4Z,7Z,10Z,13Z,16Z,19Z)); TG(22:6(4Z,7Z,10Z,13Z,16Z,19Z)/15:0/O-18:0); TG(22:6(4Z,7Z,10Z,13Z,16Z,19Z)/16:0/22:6(4Z,7Z,10Z,13Z,16Z,19Z)); TG(22:6(4Z,7Z,10Z,13Z,16Z,19Z)/16:0/O-18:0); TG(22:6(4Z,7Z,10Z,13Z,16Z,19Z)/18:0/O-18:0); TG(22:6(4Z,7Z,10Z,13Z,16Z,19Z)/20:0/22:6(4Z,7Z,10Z,13Z,16Z,19Z)); TG(22:6(4Z,7Z,10Z,13Z,16Z,19Z)/20:0/O-18:0); TG(22:6(4Z,7Z,10Z,13Z,16Z,19Z)/22:0/22:6(4Z,7Z,10Z,13Z,16Z,19Z)); TG(22:6(4Z,7Z,10Z,13Z,16Z,19Z)/22:0/O-18:0); TG(22:6(4Z,7Z,10Z,13Z,16Z,19Z)/24:0/22:6(4Z,7Z,10Z,13Z,16Z,19Z)); TG(22:6(4Z,7Z,10Z,13Z,16Z,19Z)/24:0/O-18:0); TG(22:6(4Z,7Z,10Z,13Z,16Z,19Z)/14:1(9Z)/22:6(4Z,7Z,10Z,13Z,16Z,19Z)); TG(22:6(4Z,7Z,10Z,13Z,16Z,19Z)/14:1(9Z)/O-18:0); TG(22:6(4Z,7Z,10Z,13Z,16Z,19Z)/16:1(9Z)/O-18:0); TG(22:6(4Z,7Z,10Z,13Z,16Z,19Z)/18:1(11Z)/22:6(4Z,7Z,10Z,13Z,16Z,19Z)); TG(22:6(4Z,7Z,10Z,13Z,16Z,19Z)/18:1(11Z)/O-18:0); TG(22:6(4Z,7Z,10Z,13Z,16Z,19Z)/18:1(9Z)/22:6(4Z,7Z,10Z,13Z,16Z,19Z)); TG(22:6(4Z,7Z,10Z,13Z,16Z,19Z)/18:1(9Z)/O-18:0); TG(22:6(4Z,7Z,10Z,13Z,16Z,19Z)/20:1(11Z)/22:6(4Z,7Z,10Z,13Z,16Z,19Z)); TG(22:6(4Z,7Z,10Z,13Z,16Z,19Z)/20:1(11Z)/O-18:0); TG(22:6(4Z,7Z,10Z,13Z,16Z,19Z)/20:3(5Z,8Z,11Z)/22:6(4Z,7Z,10Z,13Z,16Z,19Z)); TG(22:6(4Z,7Z,10Z,13Z,16Z,19Z)/20:3(5Z,8Z,11Z)/O-18:0); TG(22:6(4Z,7Z,10Z,13Z,16Z,19Z)/22:1(13Z)/22:6(4Z,7Z,10Z,13Z,16Z,19Z)); TG(22:6(4Z,7Z,10Z,13Z,16Z,19Z)/22:1(13Z)/O-18:0); TG(22:6(4Z,7Z,10Z,13Z,16Z,19Z)/24:1(15Z)/22:6(4Z,7Z,10Z,13Z,16Z,19Z)); TG(22:6(4Z,7Z,10Z,13Z,16Z,19Z)/24:1(15Z)/O-18:0); TG(22:6(4Z,7Z,10Z,13Z,16Z,19Z)/18:2(9Z,12Z)/O-18:0); TG(22:6(4Z,7Z,10Z,13Z,16Z,19Z)/18:3(6Z,9Z,12Z)/22:6(4Z,7Z,10Z,13Z,16Z,19Z)); TG(22:6(4Z,7Z,10Z,13Z,16Z,19Z)/18:3(6Z,9Z,12Z)/O-18:0); TG(22:6(4Z,7Z,10Z,13Z,16Z,19Z)/20:2n6/22:6(4Z,7Z,10Z,13Z,16Z,19Z)); TG(22:6(4Z,7Z,10Z,13Z,16Z,19Z)/20:2n6/O-18:0); TG(22:6(4Z,7Z,10Z,13Z,16Z,19Z)/20:3n6/22:6(4Z,7Z,10Z,13Z,16Z,19Z)); TG(22:6(4Z,7Z,10Z,13Z,16Z,19Z)/20:3n6/O-18:0); TG(22:6(4Z,7Z,10Z,13Z,16Z,19Z)/20:4(5Z,8Z,11Z,14Z)/O-18:0); TG(22:6(4Z,7Z,10Z,13Z,16Z,19Z)/22:2(13Z,16Z)/22:6(4Z,7Z,10Z,13Z,16Z,19Z)); TG(22:6(4Z,7Z,10Z,13Z,16Z,19Z)/22:2(13Z,16Z)/O-18:0); TG(22:6(4Z,7Z,10Z,13Z,16Z,19Z)/22:4(7Z,10Z,13Z,16Z)/22:6(4Z,7Z,10Z,13Z,16Z,19Z)); TG(22:6(4Z,7Z,10Z,13Z,16Z,19Z)/22:4(7Z,10Z,13Z,16Z)/O-18:0); TG(22:6(4Z,7Z,10Z,13Z,16Z,19Z)/22:5(4Z,7Z,10Z,13Z,16Z)/22:6(4Z,7Z,10Z,13Z,16Z,19Z)); TG(22:6(4Z,7Z,10Z,13Z,16Z,19Z)/22:5(4Z,7Z,10Z,13Z,16Z)/O-18:0); TG(22:6(4Z,7Z,10Z,13Z,16Z,19Z)/18:3(9Z,12Z,15Z)/O-18:0); TG(22:6(4Z,7Z,10Z,13Z,16Z,19Z)/18:4(6Z,9Z,12Z,15Z)/22:6(4Z,7Z,10Z,13Z,16Z,19Z)); TG(22:6(4Z,7Z,10Z,13Z,16Z,19Z)/18:4(6Z,9Z,12Z,15Z)/O-18:0); TG(22:6(4Z,7Z,10Z,13Z,16Z,19Z)/20:4(8Z,11Z,14Z,17Z)/22:6(4Z,7Z,10Z,13Z,16Z,19Z)); TG(22:6(4Z,7Z,10Z,13Z,16Z,19Z)/20:4(8Z,11Z,14Z,17Z)/O-18:0); TG(22:6(4Z,7Z,10Z,13Z,16Z,19Z)/20:5(5Z,8Z,11Z,14Z,17Z)/O-18:0); TG(22:6(4Z,7Z,10Z,13Z,16Z,19Z)/22:5(7Z,10Z,13Z,16Z,19Z)/O-18:0); TG(22:6(4Z,7Z,10Z,13Z,16Z,19Z)/22:6(4Z,7Z,10Z,13Z,16Z,19Z)/O-18:0); TG(22:6(4Z,7Z,10Z,13Z,16Z,19Z)/O-18:0/22:6(4Z,7Z,10Z,13Z,16Z,19Z)); DG(14:0/0:0/14:0); DG(14:0/0:0/15:0); DG(14:0/0:0/16:0); DG(14:0/0:0/18:0); DG(14:0/0:0/20:0); DG(14:0/0:0/22:0); DG(14:0/0:0/24:0); DG(14:0/0:0/14:1n5); DG(14:0/0:0/16:1n7); DG(14:0/0:0/18:1n7); DG(14:0/0:0/18:1n9); DG(14:0/0:0/20:1n9); DG(14:0/0:0/20:3n9); DG(14:0/0:0/22:1n9); DG(14:0/0:0/24:1n9); DG(14:0/0:0/18:2n6); DG(14:0/0:0/18:3n6); DG(14:0/0:0/20:2n6); DG(14:0/0:0/20:3n6); DG(14:0/0:0/20:4n6); DG(14:0/0:0/22:2n6); DG(14:0/0:0/22:4n6); DG(14:0/0:0/22:5n6); DG(14:0/0:0/18:3n3); DG(14:0/0:0/18:4n3); DG(14:0/0:0/20:4n3); DG(14:0/0:0/20:5n3); DG(14:0/0:0/22:5n3); DG(14:0/0:0/22:6n3); DG(15:0/0:0/15:0); DG(15:0/0:0/16:0); DG(15:0/0:0/18:0); DG(15:0/0:0/20:0); DG(15:0/0:0/22:0); DG(15:0/0:0/24:0); DG(15:0/0:0/14:1n5); DG(15:0/0:0/16:1n7); DG(15:0/0:0/18:1n7); DG(15:0/0:0/18:1n9); DG(15:0/0:0/20:1n9); DG(15:0/0:0/20:3n9); DG(15:0/0:0/22:1n9); DG(15:0/0:0/24:1n9); DG(15:0/0:0/18:2n6); DG(15:0/0:0/18:3n6); DG(15:0/0:0/20:2n6); DG(15:0/0:0/20:3n6); DG(15:0/0:0/20:4n6); DG(15:0/0:0/22:2n6); DG(15:0/0:0/22:4n6); DG(15:0/0:0/22:5n6); DG(15:0/0:0/18:3n3); DG(15:0/0:0/18:4n3); DG(15:0/0:0/20:4n3); DG(15:0/0:0/20:5n3); DG(15:0/0:0/22:5n3); DG(15:0/0:0/22:6n3); DG(16:0/0:0/18:0); DG(16:0/0:0/20:0); DG(16:0/0:0/22:0); DG(16:0/0:0/24:0); DG(16:0/0:0/14:1n5); DG(16:0/0:0/16:1n7); DG(16:0/0:0/18:1n7); DG(16:0/0:0/18:1n9); DG(16:0/0:0/20:1n9); DG(16:0/0:0/20:3n9); DG(16:0/0:0/22:1n9); DG(16:0/0:0/24:1n9); DG(16:0/0:0/18:2n6); DG(16:0/0:0/18:3n6); DG(16:0/0:0/20:2n6); DG(16:0/0:0/20:3n6); DG(16:0/0:0/20:4n6); DG(16:0/0:0/22:2n6); DG(16:0/0:0/22:4n6); DG(16:0/0:0/22:5n6); DG(16:0/0:0/18:3n3); DG(16:0/0:0/18:4n3); DG(16:0/0:0/20:4n3); DG(16:0/0:0/20:5n3); DG(16:0/0:0/22:5n3); DG(16:0/0:0/22:6n3); DG(18:0/0:0/18:0); DG(18:0/0:0/20:0); DG(18:0/0:0/22:0); DG(18:0/0:0/24:0); DG(18:0/0:0/14:1n5); DG(18:0/0:0/16:1n7); DG(18:0/0:0/18:1n7); DG(18:0/0:0/18:1n9); DG(18:0/0:0/20:1n9); DG(18:0/0:0/20:3n9); DG(18:0/0:0/22:1n9)